189518.3 (emmamglass/PATHGENN): genome-scale metabolic model of Leptospira interrogans serovar Lai str. 56601
File 189518.3.sbml in the GitHub repository emmamglass/PATHGENN.

The model has 1155 reactions, 1282 metabolites and 999 genes. Metabolites by compartment: cytosol 1245, extracellular 37.
The model file names no subsystems; reactions are grouped by the subsystem or pathway that their identifiers have in BiGG, VMH, KEGG or MetaCyc, so a group may be only a fragment of its pathway.

Subsystems (reactions, genes):
- Reactions with no subsystem: 102, 156
- Purine metabolism: 72, 124
- Pyrimidine metabolism: 63, 36
- Porphyrin and chlorophyll metabolism: 45, 45
- Exchange and demand reactions: 41, 0
- Transport: 34, 0
- Fatty acid biosynthesis: 33, 23
- Cysteine and methionine metabolism: 28, 32
- Glycolysis / Gluconeogenesis: 26, 43
- Fatty acid elongation: 25, 15
- Arginine and proline metabolism: 22, 27
- Metabolism of xenobiotics by cytochrome P450: 20, 12
- Ubiquinone and other terpenoid-quinone biosynthesis: 19, 35
- Amino sugar and nucleotide sugar metabolism: 19, 28
- Valine, leucine and isoleucine degradation: 19, 32
- Glycerophospholipid metabolism: 19, 22
- Phenylalanine, tyrosine and tryptophan biosynthesis: 18, 20
- Valine, leucine and isoleucine biosynthesis: 18, 16
- Glycine, serine and threonine metabolism: 18, 26
- Phenylalanine metabolism: 17, 25
- Lipopolysaccharide biosynthesis: 16, 23
- Galactose metabolism: 16, 13
- Alanine, aspartate and glutamate metabolism: 16, 25
- Folate biosynthesis: 15, 13
- Pantothenate and CoA biosynthesis: 15, 18
- Fructose and mannose metabolism: 14, 18
- One carbon pool by folate: 14, 12
- Nicotinate and nicotinamide metabolism: 14, 19
- Citrate cycle (TCA cycle): 12, 16
- Tyrosine metabolism: 11, 12
- Riboflavin metabolism: 11, 9
- Pentose phosphate pathway: 11, 15
- Histidine metabolism: 11, 14
- Terpenoid backbone biosynthesis: 11, 10
- Lysine biosynthesis: 11, 14
- Vitamin B6 metabolism: 10, 7
- Tryptophan metabolism: 10, 12
- Fatty Acid Degradation: 9, 31
- Nitrogen metabolism: 9, 13
- Starch and sucrose metabolism: 9, 13
- Glycerolipid metabolism: 9, 17
- Glutathione metabolism: 9, 11
- Glyoxylate and dicarboxylate metabolism: 9, 16
- Drug metabolism - cytochrome P450: 8, 16
- Methane metabolism: 8, 8
- Pyruvate metabolism: 8, 13
- Thiamine metabolism: 8, 9
- Streptomycin biosynthesis: 7, 15
- Chloroalkane and chloroalkene degradation: 7, 15
- Propanoate metabolism: 7, 6
- Selenocompound metabolism: 7, 21
- Drug metabolism - other enzymes: 7, 8
- Inositol phosphate metabolism: 6, 8
- Ascorbate and aldarate metabolism: 6, 6
- Glucosinolate biosynthesis: 6, 1
- Peptidoglycan biosynthesis: 6, 11
- Biotin metabolism: 6, 6
- Chlorocyclohexane and chlorobenzene degradation: 5, 6
- beta-Alanine metabolism: 5, 18
- Sphingolipid metabolism: 4, 11
- Sulfur metabolism: 4, 4
- Steroid biosynthesis: 4, 3
- D-Glutamine and D-glutamate metabolism: 4, 6
- Aminobenzoate degradation: 4, 7
- Geraniol degradation: 4, 6
- Benzoate degradation: 3, 4
- Pentose and glucuronate interconversions: 3, 4
- Limonene and pinene degradation: 3, 5
- fatty acid beta-oxidation II (peroxisome): 3, 12
- Steroid degradation: 3, 5
- Phenylpropanoid biosynthesis: 3, 4
- alpha-Linolenic acid metabolism: 3, 2
- Lipoic acid metabolism: 3, 2
- Biosynthesis of vancomycin group antibiotics: 3, 3
- Naphthalene degradation: 2, 7
- Carbon fixation in photosynthetic organisms: 2, 5
- Polyketide sugar unit biosynthesis: 2, 2
- Taurine and hypotaurine metabolism: 2, 2
- Biosynthesis of type II polyketide products: 2, 2
- Butanoate metabolism: 2, 2
- Aminoacyl-tRNA biosynthesis: 2, 3
- N-Glycan biosynthesis: 2, 5
- Arachidonic acid metabolism: 2, 2
- Biosynthesis of 12-, 14- and 16-membered macrolides: 2, 1
- molybdenum cofactor biosynthesis: 2, 3
- Caprolactam degradation: 2, 3
- dTDP-3-acetamido-alpha-D-fucose biosynthesis: 2, 2
- Synthesis and degradation of ketone bodies: 2, 2
- Penicillin and cephalosporin biosynthesis: 2, 2
- Primary bile acid biosynthesis: 2, 1
- Butirosin and neomycin biosynthesis: 2, 2
- D-Alanine metabolism: 2, 4
- Retinol metabolism: 1, 6
- Steroid hormone biosynthesis: 1, 3
- benzoyl-CoA degradation I (aerobic): 1, 1
- Kdo transfer to lipid IVA III (Chlamydia): 1, 3
- Biosynthesis of unsaturated fatty acids: 1, 15
- glycerol degradation V: 1, 1
- enterobacterial common antigen biosynthesis: 1, 2
- Ethylbenzene degradation: 1, 2
- Toluene degradation: 1, 1
- superpathway of seleno-compound metabolism: 1, 2
- superpathway of cytosolic glycolysis (plants), pyruvate dehydrogenase and TCA cycle: 1, 5
- C5-Branched dibasic acid metabolism: 1, 2
- Cyanoamino acid metabolism: 1, 1
- Biosynthesis of ansamycins: 1, 4
- unsaturated, even numbered fatty acid beta-oxidation: 1, 3
- pyruvate fermentation to acetate and lactate I: 1, 7
- Novobiocin biosynthesis: 1, 1
- Lysine degradation: 1, 2
- Ether lipid metabolism: 1, 2
- Glycosphingolipid biosynthesis - ganglio series: 1, 1
- Indole alkaloid biosynthesis: 1, 1
- cyanate degradation: 1, 1
- S-methyl-5'-thioadenosine degradation III: 1, 1
- Styrene degradation: 1, 2
- 4-hydroxyphenylacetate degradation: 1, 1
- superpathway of (Kdo)2-lipid A biosynthesis: 1, 2
- beta-alanine biosynthesis II: 1, 1
- superpathway of phospholipid biosynthesis I (bacteria): 1, 0
- iron reduction and absorption: 1, 0
- L-proline biosynthesis II (from arginine): 1, 0
- L-leucine degradation I: 1, 0

Biomass reaction Biomass Reaction: 0.4 Protein biosynthesis + 0.15 RNA transcription + 0.05 DNA replication + 0.05 Lipid + 0.2 Cofactor Pool + 20 H2O + 20 ATP => Biomass + 20 ADP + 20 Phosphate